Thiamine metabolism in Homo sapiens
Subsystem of blankName (saracardoso/Metabolic_Models), a genome-scale metabolic model of Homo sapiens. It holds 6 reactions and 3 genes.

1. MAR08744
   H2O + thiamin-PP -> H+ + Pi + thiamin-P  (mitochondria)
   Genes: NTPCR Closed in the default model.

2. MAR04204, EC 2.7.6.2
   ATP + thiamin -> AMP + H+ + thiamin-PP  (cytosol)
   Genes: TPK1

3. MAR04206, EC 2.7.6.2
   ATP + thiamin-PP -> ADP + thiamin-PPP  (cytosol)
   Genes: TPK1

4. MAR04207, EC 3.6.1.28
   H2O + thiamin-PPP -> H+ + Pi + thiamin-PP  (cytosol)
   Genes: THTPA Closed in the default model.

5. MAR04208, EC 3.6.1.15
   H2O + thiamin-PP -> H+ + Pi + thiamin-P  (cytosol)
   Genes: NTPCR Closed in the default model.

6. MAR08748
   H2O + thiamin-P -> Pi + thiamin  (cytosol) Closed in the default model.